Pathway: Tryptophan metabolism - Nocardiopsis sp. M1B1
KEGG pathway nocm00380
Organism: Nocardiopsis sp. M1B1
Derived from the reference map by orthology, which does not show that the pathway is active here.
Only part of this genome's gene assignments is listed here.
Class: Metabolism > Amino acid metabolism

Reactions
  2-Oxoadipate => Glutaryl-CoA. 2-Oxoadipate + CoA + NAD+ <=> Glutaryl-CoA + CO2 + NADH + H+ (R01933, EC 1.2.1.-). Catalysed by dihydrolipoyl dehydrogenase: lpdA (ACSTA4_00940), lpdA (ACSTA4_08960).
